One subsystem of KBase model GCF_000341385.1, a genome-scale metabolic model of Bartonella vinsonii subsp. berkhoffii str. Winnie: 7 reactions and 4 genes.
The model file names no subsystems; reactions are grouped by the subsystem or pathway that their identifiers have in BiGG, VMH, KEGG or MetaCyc, so a group may be only a fragment of its pathway.

reaction | equation | compartment | EC | gene rule | PMID
5,10-methylenetetrahydrofolate:NADP+ oxidoreductase | NADP + 5-10-Methylenetetrahydrofolate ⇌ NADPH + 5-10-Methenyltetrahydrofolate | cytosol | 1.5.1.5 | BVWIN_RS01495 | -
5,10-Methenyltetrahydrofolate 5-hydrolase(decyclizing) | H2O + 5-10-Methenyltetrahydrofolate ⇌ H+ + 10-Formyltetrahydrofolate | cytosol | 3.5.4.9 | BVWIN_RS00620 or BVWIN_RS01495 | -
Formate:tetrahydrofolate ligase (ADP-forming) | ATP + Formate + Tetrahydrofolate ⇌ ADP + Phosphate + 10-Formyltetrahydrofolate | cytosol | 6.3.4.3 | BVWIN_RS00620 | -
5-Formyltetrahydrofolate cyclo-ligase (ADP-forming) | ATP + 5-Formyltetrahydrofolate → ADP + Phosphate + 5-10-Methenyltetrahydrofolate | cytosol | 6.3.3.2 | BVWIN_RS06935 | -
5,6,7,8-Tetrahydrofolate:NADP+ oxidoreductase | NADP + Tetrahydrofolate ⇌ NADPH + H+ + Dihydrofolate | cytosol | 1.5.1.3 | BVWIN_RS03250 | -
Dihydrofolate:NADP+ oxidoreductase | NADP + Dihydrofolate ⇌ NADPH + H+ + Folate | cytosol | 1.5.1.3 | BVWIN_RS03250 | -
5-methyltetrahydrofolate:NAD+ oxidoreductase | NADH + H+ + 5-10-Methylenetetrahydrofolate → NAD + 5-Methyltetrahydrofolate | cytosol | 1.5.1.20 | - | -

Subsystem: One carbon pool by folate